A KEGG organism pathway
Organism: Rahnella inusitata (Prokaryotes > Bacteria > Enterobacteria > Rahnella)
Genes are placed on KEGG's reference pathway by orthology. The organism may not use every step.

[Reaction sequence 1]
1. Pyruvate => (S)-2-Acetolactate. (S)-2-Acetolactate + CO2 <=> 2 Pyruvate (R00226, EC 2.2.1.6). Catalysed by acetolactate synthase I/II/III large subunit: I2123_00970, ilvI (I2123_20260), alsS (I2123_20835); acetolactate synthase I/III small subunit: ilvN (I2123_20255); acetolactate synthase II small subunit: ilvM (I2123_00965).
2. (S)-2-Acetolactate <=> 3-Hydroxy-3-methyl-2-oxobutanoic acid (R05071, EC 1.1.1.86). Catalysed by ketol-acid reductoisomerase: ilvC (I2123_00940).
3. 3-Hydroxy-3-methyl-2-oxobutanoic acid => (R)-2,3-Dihydroxy-3-methylbutanoate. (R)-2,3-Dihydroxy-3-methylbutanoate + NADP+ <=> 3-Hydroxy-3-methyl-2-oxobutanoic acid + NADPH + H+ (R04440, EC 1.1.1.86). Catalysed by ketol-acid reductoisomerase: ilvC.
  Alternative to steps 2-3: (S)-2-Acetolactate => (R)-2,3-Dihydroxy-3-methylbutanoate. (R)-2,3-Dihydroxy-3-methylbutanoate + NADP+ <=> (S)-2-Acetolactate + NADPH + H+ (R04439, EC 1.1.1.86). Catalysed by ketol-acid reductoisomerase: ilvC.
4. (R)-2,3-Dihydroxy-3-methylbutanoate => 3-Methyl-2-oxobutanoic acid. (R)-2,3-Dihydroxy-3-methylbutanoate <=> 3-Methyl-2-oxobutanoic acid + H2O (R04441, EC 4.2.1.9). Catalysed by dihydroxy-acid dehydratase: ilvD (I2123_00955).
5. 3-Methyl-2-oxobutanoic acid <=> L-Valine. L-Valine + 2-Oxoglutarate <=> 3-Methyl-2-oxobutanoic acid + L-Glutamate (R01214, EC 2.6.1.42). Catalysed by branched-chain amino acid aminotransferase: I2123_00960.
6. New starting compound: 2-Oxobutanoate => (S)-2-Aceto-2-hydroxybutanoate. Pyruvate + 2-Oxobutanoate <=> (S)-2-Aceto-2-hydroxybutanoate + CO2 (R08648, EC 2.2.1.6). Catalysed by acetolactate synthase I/II/III large subunit: I2123_00970, ilvI, alsS; acetolactate synthase I/III small subunit: ilvN; acetolactate synthase II small subunit: ilvM.
7. (S)-2-Aceto-2-hydroxybutanoate <=> (R)-3-Hydroxy-3-methyl-2-oxopentanoate (R05069, EC 1.1.1.86). Catalysed by ketol-acid reductoisomerase: ilvC.
8. (R)-3-Hydroxy-3-methyl-2-oxopentanoate => (R)-2,3-Dihydroxy-3-methylpentanoate. (R)-2,3-Dihydroxy-3-methylpentanoate + NADP+ <=> (R)-3-Hydroxy-3-methyl-2-oxopentanoate + NADPH + H+ (R05068, EC 1.1.1.86). Catalysed by ketol-acid reductoisomerase: ilvC.
9. (R)-2,3-Dihydroxy-3-methylpentanoate => (S)-3-Methyl-2-oxopentanoic acid. (R)-2,3-Dihydroxy-3-methylpentanoate <=> (S)-3-Methyl-2-oxopentanoic acid + H2O (R05070, EC 4.2.1.9). Catalysed by dihydroxy-acid dehydratase: ilvD.
10. (S)-3-Methyl-2-oxopentanoic acid <=> L-Isoleucine. L-Isoleucine + 2-Oxoglutarate <=> (S)-3-Methyl-2-oxopentanoic acid + L-Glutamate (R02199, EC 2.6.1.42). Catalysed by branched-chain amino acid aminotransferase: I2123_00960.

[Reaction sequence 2]
1. Oxaloacetate + Acetyl-CoA => Citrate. Citrate + CoA <=> Acetyl-CoA + H2O + Oxaloacetate (R00351, EC 2.3.3.1). Catalysed by citrate synthase: I2123_17435.
2. Citrate => Isocitrate. Citrate <=> cis-Aconitate + H2O (R01325, EC 4.2.1.3). Catalysed by aconitate hydratase 2 / 2-methylisocitrate dehydratase: acnB (I2123_20060); aconitate hydratase A / 2-methylisocitrate dehydratase: acnA (I2123_14515). Then: Isocitrate <=> cis-Aconitate + H2O (R01900, EC 4.2.1.3). Catalysed by aconitate hydratase 2 / 2-methylisocitrate dehydratase: acnB; aconitate hydratase A / 2-methylisocitrate dehydratase: acnA. Alternatively: Citrate <=> Isocitrate (R01324, EC 4.2.1.3). Catalysed by aconitate hydratase 2 / 2-methylisocitrate dehydratase: acnB; aconitate hydratase A / 2-methylisocitrate dehydratase: acnA.
3. Isocitrate => 2-Oxoglutarate. Isocitrate + NADP+ <=> Oxalosuccinate + NADPH + H+ (R01899, EC 1.1.1.42). Catalysed by isocitrate dehydrogenase: icd (I2123_09665). Then: Oxalosuccinate <=> 2-Oxoglutarate + CO2 (R00268, EC 1.1.1.42). Catalysed by isocitrate dehydrogenase: icd. Alternatively: Isocitrate + NADP+ <=> 2-Oxoglutarate + CO2 + NADPH + H+ (R00267, EC 1.1.1.42). Catalysed by isocitrate dehydrogenase: icd.

[Reaction sequence 3]
1. L-Glutamate => N-Acetyl-L-glutamate. Acetyl-CoA + L-Glutamate <=> CoA + N-Acetyl-L-glutamate (R00259, EC 2.3.1.1). Catalysed by amino-acid N-acetyltransferase: argA (I2123_06170).
2. N-Acetyl-L-glutamate => N-Acetyl-L-glutamate 5-phosphate. ATP + N-Acetyl-L-glutamate <=> ADP + N-Acetyl-L-glutamate 5-phosphate (R02649, EC 2.7.2.8). Catalysed by acetylglutamate kinase: argB (I2123_01110).
3. N-Acetyl-L-glutamate 5-phosphate => N-Acetyl-L-glutamate 5-semialdehyde. N-Acetyl-L-glutamate 5-semialdehyde + Orthophosphate + NADP+ <=> N-Acetyl-L-glutamate 5-phosphate + NADPH + H+ (R03443, EC 1.2.1.38). Catalysed by N-acetyl-gamma-glutamyl-phosphate reductase: argC (I2123_01115).
4. N-Acetyl-L-glutamate 5-semialdehyde => N-Acetylornithine. N-Acetylornithine + 2-Oxoglutarate <=> N-Acetyl-L-glutamate 5-semialdehyde + L-Glutamate (R02283, EC 2.6.1.11). Catalysed by acetylornithine/N-succinyldiaminopimelate aminotransferase: I2123_03285.
5. N-Acetylornithine => L-Ornithine. N-Acetylornithine + H2O <=> Acetate + L-Ornithine (R00669, EC 3.5.1.16). Catalysed by acetylornithine deacetylase: argE (I2123_01120).

[Reaction sequence 4]
1. 3-Methyl-2-oxobutanoic acid + Acetyl-CoA => alpha-Isopropylmalate. alpha-Isopropylmalate + CoA <=> Acetyl-CoA + 3-Methyl-2-oxobutanoic acid + H2O (R01213, EC 2.3.3.13). Catalysed by 2-isopropylmalate synthase: leuA (I2123_09185), leuA (I2123_20280).
2. alpha-Isopropylmalate => (2R,3S)-3-Isopropylmalate. alpha-Isopropylmalate <=> 2-Isopropylmaleate + H2O (R03968, EC 4.2.1.33). Catalysed by 3-isopropylmalate/(R)-2-methylmalate dehydratase large subunit: leuC (I2123_16960), leuC (I2123_20290); 3-isopropylmalate/(R)-2-methylmalate dehydratase small subunit: leuD (I2123_16965), leuD (I2123_20295). Then: (2R,3S)-3-Isopropylmalate <=> 2-Isopropylmaleate + H2O (R04001, EC 4.2.1.33). Catalysed by 3-isopropylmalate/(R)-2-methylmalate dehydratase large subunit: leuC; 3-isopropylmalate/(R)-2-methylmalate dehydratase small subunit: leuD.
3. (2R,3S)-3-Isopropylmalate => 4-Methyl-2-oxopentanoate. (2R,3S)-3-Isopropylmalate + NAD+ <=> (2S)-2-Isopropyl-3-oxosuccinate + NADH + H+ (R04426, EC 1.1.1.85). Catalysed by 3-isopropylmalate dehydrogenase: leuB (I2123_20285). Then: 4-Methyl-2-oxopentanoate + CO2 <=> (2S)-2-Isopropyl-3-oxosuccinate (R01652). Non-enzymatic.

[Reaction sequence 5]
1. Pyruvate + Thiamin diphosphate => 2-(alpha-Hydroxyethyl)thiamine diphosphate. Pyruvate + Thiamin diphosphate <=> 2-(alpha-Hydroxyethyl)thiamine diphosphate + CO2 (R00014, EC 1.2.4.1, 2.2.1.6). Catalysed by pyruvate dehydrogenase E1 component: aceE (I2123_20075); acetolactate synthase I/II/III large subunit: I2123_00970, ilvI, alsS; acetolactate synthase I/III small subunit: ilvN; acetolactate synthase II small subunit: ilvM.
2. 2-(alpha-Hydroxyethyl)thiamine diphosphate + Enzyme N6-(lipoyl)lysine <=> [Dihydrolipoyllysine-residue acetyltransferase] S-acetyldihydrolipoyllysine + Thiamin diphosphate (R03270, EC 1.2.4.1). Catalysed by pyruvate dehydrogenase E1 component: aceE.
3. [Dihydrolipoyllysine-residue acetyltransferase] S-acetyldihydrolipoyllysine => Acetyl-CoA + Enzyme N6-(dihydrolipoyl)lysine. Acetyl-CoA + Enzyme N6-(dihydrolipoyl)lysine <=> CoA + [Dihydrolipoyllysine-residue acetyltransferase] S-acetyldihydrolipoyllysine (R02569, EC 2.3.1.12). Catalysed by pyruvate dehydrogenase E2 component (dihydrolipoyllysine-residue acetyltransferase): aceF (I2123_20070).
  Alternative to steps 1-3: Pyruvate => Acetyl-CoA. Pyruvate + CoA + NAD+ <=> Acetyl-CoA + CO2 + NADH + H+ (R00209, EC 1.2.1.104). Catalysed by pyruvate dehydrogenase E1 component: aceE; dihydrolipoyl dehydrogenase: lpdA (I2123_20065); pyruvate dehydrogenase E2 component (dihydrolipoyllysine-residue acetyltransferase): aceF. Alternatively: 2 Reduced ferredoxin + Acetyl-CoA + CO2 + 2 H+ <=> 2 Oxidized ferredoxin + Pyruvate + CoA (R01196, EC 1.2.7.1). Catalysed by pyruvate-ferredoxin/flavodoxin oxidoreductase: nifJ (I2123_12405). Alternatively: Pyruvate + CoA + Oxidized flavodoxin <=> Acetyl-CoA + CO2 + Reduced flavodoxin (R10866, EC 1.2.8.1). Catalysed by pyruvate-ferredoxin/flavodoxin oxidoreductase: nifJ.
4. Enzyme N6-(dihydrolipoyl)lysine => Enzyme N6-(lipoyl)lysine. Enzyme N6-(dihydrolipoyl)lysine + NAD+ <=> Enzyme N6-(lipoyl)lysine + NADH + H+ (R07618, EC 1.8.1.4). Catalysed by dihydrolipoyl dehydrogenase: lpdA.

[Reaction sequence 6 (genes listed for only part of it)]
1. L-Aspartate => 4-Phospho-L-aspartate. ATP + L-Aspartate <=> ADP + 4-Phospho-L-aspartate (R00480, EC 2.7.2.4). Catalysed by aspartate kinase: lysC (I2123_00145).
2. 4-Phospho-L-aspartate => L-Aspartate 4-semialdehyde. L-Aspartate 4-semialdehyde + Orthophosphate + NADP+ <=> 4-Phospho-L-aspartate + NADPH + H+ (R02291, EC 1.2.1.11). Catalysed by aspartate-semialdehyde dehydrogenase: asd (I2123_03340).
3. L-Aspartate 4-semialdehyde => L-2,4-Diaminobutanoate. L-Glutamate + L-Aspartate 4-semialdehyde <=> 2-Oxoglutarate + L-2,4-Diaminobutanoate (R06977, EC 2.6.1.76). Catalysed by diaminobutyrate-2-oxoglutarate transaminase: I2123_22350.
4. L-2,4-Diaminobutanoate => N(gamma)-Acetyldiaminobutyrate. Reaction R06978. No gene is listed for this step.
5. N(gamma)-Acetyldiaminobutyrate => Ectoine. Reaction R06979. No gene is listed for this step.

[Reaction sequence 7 (genes listed for only part of it)]
1. Pyruvate => (R)-2-Methylmalate. Reaction R07399. No gene is listed for this step.
2. (R)-2-Methylmalate => 2-Methylmaleate. (R)-2-Methylmalate <=> 2-Methylmaleate + H2O (R03896, EC 4.2.1.35). Catalysed by 3-isopropylmalate/(R)-2-methylmalate dehydratase large subunit: leuC; 3-isopropylmalate/(R)-2-methylmalate dehydratase small subunit: leuD.
3. 2-Methylmaleate => D-erythro-3-Methylmalate. 2-Methylmaleate + H2O <=> D-erythro-3-Methylmalate (R03898, EC 4.2.1.35). Catalysed by 3-isopropylmalate/(R)-2-methylmalate dehydratase large subunit: leuC; 3-isopropylmalate/(R)-2-methylmalate dehydratase small subunit: leuD.
4. D-erythro-3-Methylmalate => 2-Oxobutanoate. 2-Oxobutanoate + CO2 + NADH + H+ <=> D-erythro-3-Methylmalate + NAD+ (R00994, EC 1.1.1.85). Catalysed by 3-isopropylmalate dehydrogenase: leuB.

[Further reactions]
  2-Oxoglutarate <=> L-Glutamate. L-Alanine + 2-Oxoglutarate <=> Pyruvate + L-Glutamate (R00258, EC 2.6.1.2). Catalysed by alanine-synthesizing transaminase: I2123_08310.
  Links 2-Oxoglutarate + L-Phenylalanine and L-Glutamate + Phenylpyruvate. L-Phenylalanine + 2-Oxoglutarate <=> Phenylpyruvate + L-Glutamate (R00694, EC 2.6.1.1). Catalysed by aspartate aminotransferase: I2123_16390.
  Links 2-Oxoglutarate + L-Tyrosine and L-Glutamate + 3-(4-Hydroxyphenyl)pyruvate. L-Tyrosine + 2-Oxoglutarate <=> 3-(4-Hydroxyphenyl)pyruvate + L-Glutamate (R00734, EC 2.6.1.1). Catalysed by aspartate aminotransferase: I2123_16390.
  2-Oxoglutarate => Succinyl-CoA. 2-Oxoglutarate + CoA + NAD+ <=> Succinyl-CoA + CO2 + NADH + H+ (R08549, EC 1.2.1.105). Catalysed by 2-oxoglutarate dehydrogenase E1 component: sucA (I2123_17410); dihydrolipoyl dehydrogenase: lpdA; 2-oxoglutarate dehydrogenase E2 component (dihydrolipoamide succinyltransferase): odhB (I2123_17405).
  2-Oxoadipate => Glutaryl-CoA. 2-Oxoadipate + CoA + NAD+ <=> Glutaryl-CoA + CO2 + NADH + H+ (R01933, EC 1.2.1.-). Catalysed by dihydrolipoyl dehydrogenase: lpdA; 2-oxoglutarate dehydrogenase E2 component (dihydrolipoamide succinyltransferase): odhB.
  (S)-2-Acetolactate => (R)-Acetoin. (S)-2-Acetolactate <=> (R)-Acetoin + CO2 (R02948, EC 4.1.1.5). Catalysed by acetolactate decarboxylase: budA (I2123_20830).
  3-Methyl-2-oxobutanoic acid => 2-Methylpropanoyl-CoA. 3-Methyl-2-oxobutanoic acid + CoA + NAD+ <=> 2-Methylpropanoyl-CoA + CO2 + NADH + H+ (R01210, EC 1.2.1.25). Catalysed by dihydrolipoyl dehydrogenase: lpdA.
  2-Oxobutanoate <=> (S)-2-Aminobutanoate. (S)-2-Aminobutanoate + 2-Oxoglutarate <=> 2-Oxobutanoate + L-Glutamate (R10991, EC 2.6.1.42). Catalysed by branched-chain amino acid aminotransferase: I2123_00960.
  (S)-3-Methyl-2-oxopentanoic acid => (S)-2-Methylbutanoyl-CoA. (S)-3-Methyl-2-oxopentanoic acid + CoA + NAD+ <=> (S)-2-Methylbutanoyl-CoA + CO2 + NADH + H+ (R03171, EC 1.2.1.25). Catalysed by dihydrolipoyl dehydrogenase: lpdA.
  Oxaloacetate <=> L-Aspartate. L-Aspartate + 2-Oxoglutarate <=> Oxaloacetate + L-Glutamate (R00355, EC 2.6.1.1). Catalysed by aspartate aminotransferase: I2123_16390.
  alpha-Isopropylmalate => (2R,3S)-3-Isopropylmalate. (2R,3S)-3-Isopropylmalate <=> alpha-Isopropylmalate (R10170, EC 4.2.1.33). Catalysed by 3-isopropylmalate/(R)-2-methylmalate dehydratase large subunit: leuC; 3-isopropylmalate/(R)-2-methylmalate dehydratase small subunit: leuD.
  (2R,3S)-3-Isopropylmalate => 4-Methyl-2-oxopentanoate. (2R,3S)-3-Isopropylmalate + NAD+ <=> 4-Methyl-2-oxopentanoate + CO2 + NADH + H+ (R10052, EC 1.1.1.85). Catalysed by 3-isopropylmalate dehydrogenase: leuB.
  4-Methyl-2-oxopentanoate <=> L-Leucine. L-Leucine + 2-Oxoglutarate <=> 4-Methyl-2-oxopentanoate + L-Glutamate (R01090, EC 2.6.1.42). Catalysed by branched-chain amino acid aminotransferase: I2123_00960.
  4-Methyl-2-oxopentanoate => 3-Methylbutanoyl-CoA. 4-Methyl-2-oxopentanoate + CoA + NAD+ <=> 3-Methylbutanoyl-CoA + CO2 + NADH + H+ (R01651, EC 1.2.1.25). Catalysed by dihydrolipoyl dehydrogenase: lpdA.
  2-(2'-Methylthio)ethylmalic acid <=> 3-(2'-Methylthio)ethylmalic acid (R08620, EC 4.2.1.170). Catalysed by 3-isopropylmalate/(R)-2-methylmalate dehydratase large subunit: leuC.
  Links 2-Oxo-5-methylthiopentanoic acid and Homomethionine. 2-Oxo-5-methylthiopentanoic acid + L-Amino acid <=> Homomethionine + 2-Oxo acid (R08622, EC 2.6.1.-). Catalysed by branched-chain amino acid aminotransferase: I2123_00960.
  2-(3'-Methylthio)propylmalic acid <=> 3-(3'-Methylthio)propylmalic acid (R08624, EC 4.2.1.170). Catalysed by 3-isopropylmalate/(R)-2-methylmalate dehydratase large subunit: leuC.
  Links 2-Oxo-6-methylthiohexanoic acid and Dihomomethionine. 2-Oxo-6-methylthiohexanoic acid + L-Amino acid <=> Dihomomethionine + 2-Oxo acid (R08626, EC 2.6.1.-). Catalysed by branched-chain amino acid aminotransferase: I2123_00960.
  2-(4'-Methylthio)butylmalic acid <=> 3-(4'-Methylthio)butylmalic acid (R08628, EC 4.2.1.170). Catalysed by 3-isopropylmalate/(R)-2-methylmalate dehydratase large subunit: leuC.
  2-(5'-Methylthio)pentylmalic acid <=> 3-(5'-Methylthio)pentylmalic acid (R08634, EC 4.2.1.170). Catalysed by 3-isopropylmalate/(R)-2-methylmalate dehydratase large subunit: leuC.
  2-(6'-Methylthio)hexylmalic acid <=> 3-(6'-Methylthio)hexylmalic acid (R08641, EC 4.2.1.170). Catalysed by 3-isopropylmalate/(R)-2-methylmalate dehydratase large subunit: leuC.
  2-(7'-Methylthio)heptylmalic acid <=> 3-(7'-Methylthio)heptylmalic acid (R08645, EC 4.2.1.170). Catalysed by 3-isopropylmalate/(R)-2-methylmalate dehydratase large subunit: leuC.

The pathway described above: 2-Oxocarboxylic acid metabolism - Rahnella inusitata
KEGG pathway riu01210
Class: Pathway map

[Modules complete in this genome]
  Valine/isoleucine biosynthesis, pyruvate => valine / 2-oxobutanoate => isoleucine (M00019)
  Ornithine biosynthesis, glutamate => ornithine (M00028)
  Citrate cycle, first carbon oxidation, oxaloacetate => 2-oxoglutarate (M00010)
  Citrate cycle, second carbon oxidation, 2-oxoglutarate => oxaloacetate (M00011)
  Leucine biosynthesis, 2-oxoisovalerate => 2-oxoisocaproate (M00432)
  Pyruvate oxidation, pyruvate => acetyl-CoA (M00307)
